Cardiolipin Biosynthesis CL(18:0/16:1(9Z)/16:0/16:1(9Z)) (SMP0212202)

Organism: Homo sapiens
Category: Metabolite Pathway / Metabolic

Summary
Cardiolipin (CL) is an important component of the inner mitochondrial membrane where it constitutes about 20% of the total lipid composition. It is essential for the optimal function of numerous enzymes that are involved in mitochondrial energy metabolism (Wikipedia). Cardiolipin biosynthesis occurs mainly in the mitochondria, but there also exists an alternative synthesis route for CDP-diacylglycerol that takes place in the endoplasmic reticulum. This second route may supplement this pathway. All membrane-localized enzymes are coloured dark green in the image. First, dihydroxyacetone phosphate (or glycerone phosphate) from glycolysis is used by the cytosolic enzyme glycerol-3-phosphate dehydrogenase [NAD(+)] to synthesize sn-glycerol 3-phosphate. Second, the mitochondrial outer membrane enzyme glycerol-3-phosphate acyltransferase esterifies an acyl-group to the sn-1 position of sn-glycerol 3-phosphate to form 1-acyl-sn-glycerol 3-phosphate (lysophosphatidic acid or LPA). Third, the enzyme 1-acyl-sn-glycerol-3-phosphate acyltransferase converts LPA into phosphatidic acid (PA or 1,2-diacyl-sn-glycerol 3-phosphate) by esterifying an acyl-group to the sn-2 position of the glycerol backbone. PA is then transferred to the inner mitochondrial membrane to continue cardiolipin synthesis. Fourth, magnesium-dependent phosphatidate cytidylyltransferase catalyzes the conversion of PA into CDP-diacylglycerol. Fifth, CDP-diacylglycerol--glycerol-3-phosphate 3-phosphatidyltransferase synthesizes phosphatidylglycerophosphate (PGP). Sixth, phosphatidylglycerophosphatase and protein-tyrosine phosphatase dephosphorylates PGP to form phosphatidylglycerol (PG). Last, cardiolipin synthase catalyzes the synthesis of cardiolipin by transferring a phosphatidyl group from a second CDP-diacylglycerol to PG. It requires a divalent metal cation cofactor.

Reactions among these elements
1. Dihydroxyacetone phosphate + NADH => Glycerol 3-phosphate + NAD; enzyme: Glycerol-3-phosphate dehydrogenase [NAD(+)], cytoplasmic (GPD1)
2. LysoPA(18:0/0:0) + Palmitoleyl-CoA => PA(18:0/16:1(9Z)) + Coenzyme A; enzyme: 1-Acyl-sn-glycerol-3-phosphate acyltransferase epsilon (AGPAT5)
3. Cytidine triphosphate + PA(18:0/16:1(9Z)) => Pyrophosphate + CDP-DG(18:0/16:1(9Z)); enzyme: Phosphatidate cytidylyltransferase 2 (CDS2)
4. CDP-DG(18:0/16:1(9Z)) + Glycerol 3-phosphate => PGP(18:0/16:1(9Z)) + Cytidine monophosphate; enzyme: CDP-diacylglycerol--glycerol-3-phosphate 3-phosphatidyltransferase, mitochondrial (PGS1)

Proteins
Glycerol-3-phosphate dehydrogenase [NAD(+)], cytoplasmic (GPD1, P21695); 1-Acyl-sn-glycerol-3-phosphate acyltransferase epsilon (AGPAT5, Q9NUQ2); Phosphatidate cytidylyltransferase 2 (CDS2, O95674); CDP-diacylglycerol--glycerol-3-phosphate 3-phosphatidyltransferase, mitochondrial (PGS1, Q32NB8); Phosphatidylglycerophosphatase and protein-tyrosine phosphatase 1 (PTPMT1, Q8WUK0); Cardiolipin synthase (CRLS1, Q9UJA2); Glycerol-3-phosphate acyltransferase

Genes in the diagram
GPAM

Metabolites
CDP-DG(16:0/16:1(9Z)); CDP-DG(18:0/16:1(9Z)); Coenzyme A; Cytidine monophosphate; Cytidine triphosphate; Dihydroxyacetone phosphate; Glycerol 3-phosphate; Heptadecanoyl-CoA; Hydrogen Ion; LysoPA(18:0/0:0); NAD; NADH; PA(18:0/16:1(9Z)); Palmitoleyl-CoA; PG(16:0/16:0); PGP(18:0/16:1(9Z)); Phosphate; Pyrophosphate; Water

References
PMID 16678169, PMID 21173190, PMID 22409430, PMID 16460752, PMID 24549054, PMID 7772607, PMID 14702039, PMID 17974005